Rubrobacter xylanophilus DSM 9941 SEED model (ModelSEED/ProjectNotebooks): Heme and Siroheme Biosynthesis
Organism: Rubrobacter xylanophilus DSM 9941
6 reactions and 5 genes.

1. 5-Aminolevulinate hydro-lyase(adding 5-aminolevulinate and, EC 4.2.1.24
   2 5-Aminolevulinate → 2 H2O + H+ + Porphobilinogen  (cytosol)
   Genes: peg.1741

2. Porphobilinogen ammonia-lyase (polymerizing), EC 2.5.1.61
   H2O + 4 Porphobilinogen → 4 NH3 + Hydroxymethylbilane  (cytosol)
   Genes: peg.1743

3. Hydroxymethylbilane hydro-lyase(cyclizing), EC 4.2.1.75
   Hydroxymethylbilane ⇌ H2O + UroporphyrinogenIII  (cytosol)
   Genes: peg.1742

4. S-Adenosyl-L-methionine:uroporphyrin-III C-methyltransferase, EC 2.1.1.107
   2 S-Adenosyl-L-methionine + UroporphyrinogenIII ⇌ 2 S-Adenosyl-homocysteine + 2 H+ + Precorrin 2  (cytosol)
   Genes: peg.1742

5. L-glutamate-semialdehyde: NADP+, EC 1.2.1.70
   NADPH + H+ + L-Glutamyl-tRNA-Glu ⇌ NADP + L-Glutamate1-semialdehyde + tRNA-Glu  (cytosol)
   Genes: peg.1744

6. (S)-4-Amino-5-oxopentanoate 4,5-aminomutase, EC 5.4.3.8
   5-Aminolevulinate ⇌ L-Glutamate1-semialdehyde  (cytosol)
   Genes: peg.1740

Genes: peg.1741, peg.1742, peg.1743, peg.1744, peg.1740